Organism: Bos taurus
Category: Metabolite Pathway / Metabolic
Propagated by homology from SMP0034197

Description:
A triglyceride (TG, triacylglycerol, TAG, or triacylglyceride) is an ester derived from glycerol and three fatty acids. Triglycerides are the main constituents of body fat in humans and other animals, as well as vegetable fat. They are also present in the blood to enable the bidirectional transference of adipose fat and blood glucose from the liver, and are a major component of human skin oils. (Wikipedia) De novo biosynthesis of triglycerides is also known as the phosphatidic acid pathway, and it is mainly associated with the liver and adipose tissue. All membrane-localized enzymes are coloured dark green in the image. First, dihydroxyacetone phosphate (or glycerone phosphate) from glycolysis is used by the cytosolic enzyme glycerol-3-phosphate dehydrogenase [NAD(+)] to synthesize sn-glycerol 3-phosphate. Second, the mitochondrial outer membrane enzyme glycerol-3-phosphate acyltransferase esterifies an acyl-group to the sn-1 position of sn-glycerol 3-phosphate to form 1-acyl-sn-glycerol 3-phosphate (lysophosphatidic acid or LPA). The next three steps are localized to the endoplasmic reticulum membrane. The enzyme 1-acyl-sn-glycerol-3-phosphate acyltransferase converts LPA into phosphatidic acid (1,2-diacyl-sn-glycerol 3-phosphate) by esterifying an acyl-group to the sn-2 position of the glycerol backbone. Next, magnesium-dependent phosphatidate phosphatase catalyzes the conversion of phosphatidic acid into diacylglycerol. Last, the enzyme diacylglycerol O-acyltransferase synthesizes triacylglycerol from diacylglycerol and a fatty acyl-CoA.

Reactions among these elements:
1. Dihydroxyacetone phosphate + NADH => Glycerol 3-phosphate + NAD; catalysed by Glycerol-3-phosphate dehydrogenase [NAD(+)], cytoplasmic (GPD1)
2. Eicosanoyl-CoA + Glycerol 3-phosphate => Coenzyme A + LysoPA(20:0/0:0); catalysed by Glycerol-3-phosphate acyltransferase (GNPAT)
3. LysoPA(20:0/0:0) + Isohexadecanoyl-CoA => Coenzyme A + PA(20:0/i-16:0); catalysed by 1-Acyl-sn-glycerol-3-phosphate acyltransferase (AGPAT1)
4. PA(20:0/i-16:0) + Water => DG(20:0/i-16:0/0:0) + Phosphate; catalysed by Phosphatidate phosphatase
5. DG(20:0/i-16:0/0:0) + Octanoyl-CoA => TG(20:0/i-16:0/8:0) + Coenzyme A; catalysed by Diacylglycerol O-acyltransferase

Proteins:
Glycerol-3-phosphate dehydrogenase [NAD(+)], cytoplasmic (GPD1, Q5EA88)

Metabolites:
Coenzyme A; DG(20:0/i-16:0/0:0); Dihydroxyacetone phosphate; Eicosanoyl-CoA; Glycerol 3-phosphate; Hydrogen Ion; Isohexadecanoyl-CoA; LysoPA(20:0/0:0); NAD; NADH; Octanoyl-CoA; PA(20:0/i-16:0); Phosphate; TG(20:0/i-16:0/8:0); Water

References:
PMID 16305752, PMID 16276094, PMID 11860120, PMID 19393038, PMID 11827942, PMID 12077321

Pathway: De Novo Triacylglycerol Biosynthesis TG(20:0/i-16:0/8:0) (SMP0159910)